Pathway: Base excision repair - Yersinia enterocolitica subsp. palearctica 105.5R(r) (serotype:O:9)
KEGG pathway yep03410
Organism: Yersinia enterocolitica subsp. palearctica 105.5R(r) (serotype:O:9) (Prokaryotes > Bacteria > Enterobacteria > Yersinia)
Genes are placed on KEGG's reference pathway by orthology. The organism may not use every step.
Class: Genetic Information Processing > Replication and repair

[Genes]
* YE105_C2223: endonuclease III [K10773; EC 3.2.2.-, 4.2.99.18]
* YE105_C3086: uracil-DNA glycosylase [K03648; EC 3.2.2.27]
* YE105_C3201: adenine DNA glycosylase [K03575; EC 3.2.2.31]
* YE105_C0065: formamidopyrimidine-DNA glycosylase [K10563; EC 3.2.2.23, 4.2.99.18]
* YE105_C1726: putative glycosidase [K01247; EC 3.2.2.21]
* YE105_C3880: DNA-3-methyladenine glycosylase [K01246; EC 3.2.2.20]
* YE105_C2292: exonuclease III [K01142; EC 3.1.11.2]
* YE105_C2660: endonuclease IV [K01151; EC 3.1.21.2]
* YE105_C0023: DNA polymerase I [K02335; EC 2.7.7.7]
* YE105_C0886: ssDNA exonuclease RecJ [K07462; EC 3.1.-.-]
* YE105_C2899: NAD-dependent DNA ligase LigA [K01972; EC 6.5.1.2]
* YE105_C0049: NAD-dependent DNA ligase LigB [K01972; EC 6.5.1.2]
